Pathway: Taurine and hypotaurine metabolism - Amycolatopsis sp. DSM 110486
KEGG pathway amyd00430
Organism: Amycolatopsis sp. DSM 110486 (Prokaryotes > Bacteria > Actinomycetota > Amycolatopsis)
Projected from a reference pathway through KEGG orthologs, so not all of it need apply to this organism.
Only part of this genome's gene assignments is listed here.
Class: Metabolism > Metabolism of other amino acids

## Reactions
L-Alanine <=> Pyruvate. L-Alanine + NAD+ + H2O <=> Pyruvate + Ammonia + NADH + H+ (R00396, EC 1.4.1.1). Catalysed by alanine dehydrogenase: ald (K1T34_09920).
